One subsystem of Path2Models BMID000000141842, a genome-scale metabolic model of Alkaliphilus metalliredigens (strain QYMF): 47 reactions and 81 genes.
The model assigns no subsystems; reactions are grouped by the KEGG pathway of their KEGG reaction, so a group may be only a fragment of its pathway. Arrows are two-way because the pipeline did not curate directions.

- H(+) + L-glutamine zwitterion + ADP + phosphate <-> NH4(+) + ATP + L-glutamate in the intracellular. L-Glutamate:ammonia ligase (ADP-forming) (EC 6.3.1.2), encoded by Amet_1269 or Amet_1302 or Amet_3386 or Amet_3642 or MetaCyc_GI5P_1294_MONOMER or MetaCyc_GI5P_1327_MONOMER or MetaCyc_GI5P_3439_MONOMER.
- H2O + NAD(+) + L-glutamate <-> H(+) + NADH(2-) + NH4(+) + 2-oxoglutarate in the intracellular. L-glutamate:NAD+ oxidoreductase (deaminating) (EC 1.4.1.2, 1.4.1.3, 1.4.1.4), encoded by Amet_0815 or Amet_0504 or Amet_0679 or Amet_2618 or Amet_2653 or MetaCyc_GI5P_832_MONOMER.
- 2-oxoglutarate + N(2)-acetyl-L-ornithine zwitterion <-> 2-acetamido-5-oxopentanoate + L-glutamate in the intracellular. N2-Acetyl-L-ornithine:2-oxoglutarate aminotransferase (EC 2.6.1.11), encoded by Amet_3193 or Amet_3380 or MetaCyc_GI5P_3433_MONOMER.
- H(+) + N-acetyl-L-gamma-glutamyl phosphate(3-) + NADPH <-> 2-acetamido-5-oxopentanoate + NADP(+) + phosphate in the intracellular. N-acetyl-L-glutamate-5-semialdehyde:NADP+ 5-oxidoreductase (phosphrylating) (EC 1.2.1.38), encoded by Amet_3383 or MetaCyc_GI5P_3436_MONOMER.
- 2 H(+) + (S)-1-pyrroline-5-carboxylate + NADPH <-> L-proline + NADP(+) in the intracellular. L-Proline:NADP+ 5-oxidoreductase (EC 1.5.1.2), encoded by Amet_2533 or MetaCyc_GI5P_2578_MONOMER.
- H(+) + H(+) + NADPH + 1-pyrroline-3-hydroxy-5-carboxylate <-> NADP(+) + trans-4-hydroxy-L-proline zwitterion in the intracellular. trans-4-Hydroxy-L-proline:NADP+ 5-oxidoreductase (EC 1.5.1.12, 1.5.1.2), encoded by Amet_2533.
- H(+) + H(+) + NADH(2-) + 1-pyrroline-3-hydroxy-5-carboxylate <-> NAD(+) + trans-4-hydroxy-L-proline zwitterion in the intracellular. trans-4-Hydroxy-L-proline:NAD+ 5-oxidoreductase (EC 1.5.1.12, 1.5.1.2), encoded by Amet_2533.
- H(+) + FADH2 + 1-pyrroline-3-hydroxy-5-carboxylate <-> trans-4-hydroxy-L-proline zwitterion + FAD in the intracellular. trans-4-Hydroxy-L-proline:(acceptor) oxidoreductase (EC 1.5.-.-, 1.5.1.12, 1.5.99.8), encoded by Amet_2533.
- H(+) + H(+) + NADH(2-) + (S)-1-pyrroline-5-carboxylate <-> L-proline + NAD(+) in the intracellular. L-Proline:NAD+ 5-oxidoreductase (EC 1.5.1.2, 1.5.99.8), encoded by Amet_2533.
- D-proline zwitterion <-> L-proline in the intracellular. proline racemase (EC 5.1.1.4), encoded by Amet_0671 or MetaCyc_GI5P_688_MONOMER.
- H(+) + AH2 + (S)-1-pyrroline-5-carboxylate <-> L-proline + an oxidized electron acceptor in the intracellular. L-proline:(acceptor) oxidoreductase (EC 1.5.99.8), encoded by Amet_2533.
- H(+) + L-gamma-glutamyl phosphate(2-) + NADPH <-> L-glutamic 5-semialdehyde zwitterion + NADP(+) + phosphate in the intracellular. L-glutamate-5-semialdehyde:NADP+ 5-oxidoreductase (phosphorylating) (EC 1.2.1.41), encoded by Amet_3646 or MetaCyc_GI5P_3700_MONOMER.
- L-ornithinium(1+) + 2-oxoglutarate <-> L-glutamic 5-semialdehyde zwitterion + L-glutamate in the intracellular. L-Ornithine:2-oxo-acid aminotransferase (EC 2.6.1.13), no gene assigned.
- H(+) + H2O + (S)-1-pyrroline-5-carboxylate <-> L-glutamic 5-semialdehyde zwitterion in the intracellular. R03314, no gene assigned.
- H2O + L-glutamine zwitterion <-> NH4(+) + L-glutamate in the intracellular. L-Glutamine amidohydrolase (EC 1.4.1.13, 1.4.7.1, 3.5.1.2, 3.5.1.38, 4.3.3.6, 6.3.5.4, 6.3.5.5), encoded by Amet_3642 or Amet_1269 or Amet_1302 or Amet_3386 or MetaCyc_GI5P_2247_MONOMER or MetaCyc_GI5P_3432_MONOMER or MetaCyc_GI5P_3450_MONOMER or MetaCyc_GI5P_3696_MONOMER or MetaCyc_GI5P_4264_MONOMER or MetaCyc_GI5P_4265_MONOMER or MetaCyc_GI5P_4539_MONOMER.
- H(+) + CoA + N-acetyl-L-glutamate(2-) <-> acetyl-CoA(4-) + L-glutamate in the intracellular. acetyl-CoA:L-glutamate N-acetyltransferase (EC 2.1.4.1, 2.3.1.1), encoded by Amet_3382 or MetaCyc_GI5P_3435_MONOMER.
- L-ornithinium(1+) + N-acetyl-L-glutamate(2-) <-> N(2)-acetyl-L-ornithine zwitterion + L-glutamate in the intracellular. N2-Acetyl-L-ornithine:L-glutamate N-acetyltransferase (EC 2.3.1.35), encoded by Amet_3382 or MetaCyc_GI5P_3435_MONOMER.
- H2O + N(2)-acetyl-L-ornithine zwitterion <-> L-ornithinium(1+) + acetate in the intracellular. N2-Acetyl-L-ornithine amidohydrolase (EC 3.5.1.14, 3.5.1.16), encoded by Amet_3382 or MetaCyc_GI5P_4619_MONOMER.
- H(+) + L-citrulline zwitterion + phosphate <-> L-ornithinium(1+) + carbamoyl phosphate(2-) in the intracellular. Carbamoyl-phosphate:L-ornithine carbamoyltransferase (EC 2.1.3.3), encoded by Amet_4608 or MetaCyc_GI5P_4745_MONOMER.
- H2O + L-argininium(1+) <-> L-ornithinium(1+) + urea in the intracellular. L-Arginine amidinohydrolase (EC 3.5.3.1), encoded by Amet_4424 or MetaCyc_GI5P_4558_MONOMER.
- H2O + agmatinium(2+) <-> urea + putrescine in the intracellular. Agmatine amidinohydrolase (EC 3.5.3.11), encoded by Amet_2650 or MetaCyc_GI5P_2695_MONOMER.
- H(+) + spermidine(3+) + 5'-S-methyl-5'-thioadenosine <-> putrescine + S-adenosylmethioninaminium in the intracellular. S-adenosylmethioninamine:putrescine 3-aminopropyltransferase (EC 2.5.1.16), encoded by Amet_2649 or MetaCyc_GI5P_2694_MONOMER.
- H(+) + S-adenosyl-L-methionine <-> CO(2) + S-adenosylmethioninaminium in the intracellular. S-adenosyl-L-methionine carboxy-lyase [(5-deoxy-5-adenosyl)(3-aminopropyl)methylsulfonium-forming] (EC 4.1.1.50), encoded by Amet_2648 or Amet_2821 or MetaCyc_GI5P_2866_MONOMER.
- H(+) + 5'-S-methyl-5'-thioadenosine + spermine(4+) <-> spermidine(3+) + S-adenosylmethioninaminium in the intracellular. S-adenosylmethioninamine:spermidine 3-aminopropyltransferase (EC 2.5.1.16, 2.5.1.22), encoded by Amet_2649.
- 2 H(+) + carbamoyl phosphate(2-) + ADP <-> CO(2) + NH4(+) + ATP in the intracellular. ATP:carbamate phosphotransferase (EC 2.7.2.2), encoded by Amet_4607 or MetaCyc_GI5P_4744_MONOMER.
- 3 H(+) + carbamoyl phosphate(2-) + 2 ADP + phosphate <-> CO(2) + NH4(+) + H2O + 2 ATP in the intracellular. Carbon-dioxide:ammonia ligase (ADP-forming,carbamate-phosphorylating) (EC 6.3.4.16), encoded by Amet_4607 or MetaCyc_GI5P_3432_MONOMER.
- 3 H(+) + urea-1-carboxylate + H2O <-> 2 CO(2) + 2 NH4(+) in the intracellular. urea-1-carboxylate amidohydrolase (EC 3.5.1.54), encoded by MetaCyc_GI5P_3021_MONOMER.
- H(+) + L-argininium(1+) <-> CO(2) + agmatinium(2+) in the intracellular. L-arginine carboxy-lyase (agmatine-forming) (EC 4.1.1.19), encoded by MetaCyc_GI5P_166_MONOMER.
- H2O + 4-guanidiniumylbutanamide(1+) <-> 4-guanidinobutanoic acid zwitterion + NH4(+) in the intracellular. 4-Guanidinobutanamide amidohydrolase (EC 3.5.1.4), encoded by Amet_2922 or MetaCyc_GI5P_3441_MONOMER.
- H2O + L-argininium(1+) <-> NH4(+) + L-citrulline zwitterion in the intracellular. L-Arginine iminohydrolase (EC 3.5.3.15, 3.5.3.6), encoded by Amet_3161 or Amet_4609 or MetaCyc_GI5P_3211_MONOMER or MetaCyc_GI5P_4746_MONOMER.
- H(+) + diphosphate(3-) + AMP + (N(omega)-L-arginino)succinate(1-) <-> L-citrulline zwitterion + ATP + L-aspartate(1-) in the intracellular. L-Citrulline:L-aspartate ligase (AMP-forming) (EC 6.3.4.5), encoded by Amet_0653 or MetaCyc_GI5P_670_MONOMER.
- 4 H2O + 2 L-citrulline zwitterion + 2 nitric oxide + 3 NADP(+) <-> H(+) + 4 dioxygen + 3 NADPH + 2 L-argininium(1+) in the intracellular. L-Arginine,NADPH:oxygen oxidoreductase (nitric-oxide-forming) (EC 1.14.13.165, 1.14.13.39), encoded by Amet_3161 or Amet_4609 or MetaCyc_GI5P_1724_MONOMER.
- L-argininium(1+) + fumarate(2-) <-> (N(omega)-L-arginino)succinate(1-) in the intracellular. 2-(Nomega-L-arginino)succinate arginine-lyase (fumarate-forming) (EC 4.3.2.1), encoded by Amet_0652 or MetaCyc_GI5P_669_MONOMER.
- H(+) + dioxygen + NADPH + L-argininium(1+) <-> H(+) + N(omega)-hydroxyarginine + H2O + NADP(+) in the intracellular. L-Arginine,NADPH:oxygen oxidoreductase (N-(omega)-hydroxyarginine-forming) (EC 1.14.13.165, 1.14.13.39), encoded by MetaCyc_GI5P_1724_MONOMER.
- H2O + NADP(+) + L-glutamate <-> H(+) + NH4(+) + 2-oxoglutarate + NADPH in the intracellular. L-Glutamate:NADP+ oxidoreductase (deaminating) (EC 1.4.1.13, 1.4.1.2, 1.4.1.3, 1.4.1.4), encoded by Amet_0504 or Amet_0679 or Amet_0815 or Amet_2618 or Amet_2653.
- 2-oxoglutarate + 4-hydroxy-L-glutamate(1-) <-> L-glutamate + D-4-hydroxy-2-oxoglutarate in the intracellular. L-erythro-4-hydroxyglutamate:2-oxoglutarate aminotransferase (EC 2.6.1.1, 2.6.1.23), encoded by Amet_0504 or Amet_2618 or Amet_2653.
- pyruvate + glyoxylate <-> D-4-hydroxy-2-oxoglutarate in the intracellular. D-4-Hydroxy-2-oxoglutarate glyoxylate-lyase (EC 4.1.1.3, 4.1.2.14, 4.1.3.16), encoded by Amet_2638 or Amet_3216 or Amet_3220 or Amet_4535 or Amet_1261.
- 4-hydroxy-L-glutamate(1-) + oxaloacetate <-> D-4-hydroxy-2-oxoglutarate + D-aspartate(1-) in the intracellular. D-Aspartate:2-oxoglutarate aminotransferase (EC 2.6.1.21), encoded by Amet_0504 or Amet_2618 or Amet_2653.
- ATP + L-glutamate <-> L-gamma-glutamyl phosphate(2-) + ADP in the intracellular. ATP:L-glutamate 5-phosphotransferase (EC 2.7.2.11), encoded by Amet_3645 or MetaCyc_GI5P_690_MONOMER or MetaCyc_GI5P_3699_MONOMER.
- putrescine + 2-oxoglutarate <-> 4-ammoniobutanal + L-glutamate in the intracellular. putrescine:2-oxoglutarate aminotransferase (EC 2.6.1.29, 2.6.1.82), encoded by Amet_4317.
- succinate(2-) + L-glutamate <-> N-(3-carboxylatopropanoyl)-L-glutamate(3-) + H2O in the intracellular. N-succinyl-L-glutamate amidohydrolase (EC 3.5.1.96), encoded by MetaCyc_GI5P_1148_MONOMER.
- H2O + D-nopalinate(1-) + NADP(+) <-> H(+) + 2-oxoglutarate + NADPH + L-argininium(1+) in the intracellular. N2-(D-1,3-dicarboxypropyl)-L-arginine:NADP+ oxidoreductase (L-arginine-forming) (EC 1.5.1.19), encoded by MetaCyc_GI5P_3003_MONOMER.
- H(+) + 2 H2O + 2 L-citrulline zwitterion + 2 nitric oxide + NADP(+) <-> 2 H(+) + 2 N(omega)-hydroxyarginine + 2 dioxygen + NADPH in the intracellular. N-(omega)-Hydroxyarginine,NADPH:oxygen oxidoreductase (nitric-oxide-forming) (EC 1.14.13.165, 1.14.13.39), encoded by MetaCyc_GI5P_1724_MONOMER.
- H2O + creatine zwitterion <-> urea + sarcosine in the intracellular. Creatine amidinohydrolase (EC 3.5.3.3), encoded by MetaCyc_GI5P_1219_MONOMER.
- ATP + N-acetyl-L-glutamate(2-) <-> N-acetyl-L-gamma-glutamyl phosphate(3-) + ADP in the intracellular. ATP:N-acetyl-L-glutamate 5-phosphotransferase (EC 2.7.2.8), encoded by Amet_3381 or MetaCyc_GI5P_3434_MONOMER.
- lipoate + 5-aminopentanoate <-> dihydrolipoate + D-proline zwitterion in the intracellular. 5-Aminopentanoate:lipoate oxidoreductase (cyclizing) (EC 1.21.4.1, 1.4.1.12), encoded by Amet_0665 or Amet_0669 or Amet_0670 or MetaCyc_GI5P_682_MONOMER or MetaCyc_GI5P_684_MONOMER or MetaCyc_GI5P_686_MONOMER or MetaCyc_GI5P_687_MONOMER.
- creatinine + H2O <-> creatine zwitterion in the intracellular. Creatinine amidohydrolase (EC 3.5.2.10), no gene assigned.

Subsystem: Arginine and proline metabolism